One subsystem of ecModel_batch (SysBioChalmers/EnzymeConstrained_humanModels), a genome-scale metabolic model of Homo sapiens: 186 reactions and 59 genes (part 2 of 2).

94. (No2)
   7.5075e-05 prot_Q9UKM7 [extracellular] + pmet_HMR_7309 [Golgi apparatus] -> (alpha-D-mannosyl)7-beta-D-mannosyl-diacetylchitobiosyl-L-asparagine, isoform C (protein) [Golgi apparatus] + mannose [Golgi apparatus]
   Genes: MAN1B1

95. (No3)
   7.5075e-05 prot_O60476 [extracellular] + pmet_HMR_7309 [Golgi apparatus] -> (alpha-D-mannosyl)7-beta-D-mannosyl-diacetylchitobiosyl-L-asparagine, isoform C (protein) [Golgi apparatus] + mannose [Golgi apparatus]
   Genes: MAN1A2

96. (arm)
   (alpha-D-mannosyl)7-beta-D-mannosyl-diacetylchitobiosyl-L-asparagine, isoform B (protein) + H2O -> pmet_HMR_7311  (Golgi apparatus)
   Genes: MAN1A1 or MAN1B1 or MAN1A2

97. (No1)
   7.5075e-05 prot_P33908 [extracellular] + pmet_HMR_7311 [Golgi apparatus] -> (alpha-D-mannosyl)6-beta-D-mannosyl-diacetylchitobiosyl-L-asparagine (protein) (B1) [Golgi apparatus] + mannose [Golgi apparatus]
   Genes: MAN1A1

98. (arm)
   (alpha-D-mannosyl)6-beta-D-mannosyl-diacetylchitobiosyl-L-asparagine (protein) (B1) + H2O -> pmet_HMR_7316  (Golgi apparatus)
   Genes: MAN1A1 or MAN1B1 or MAN1A2

99. (No1)
   7.5075e-05 prot_P33908 [extracellular] + pmet_HMR_7316 [Golgi apparatus] -> (alpha-D-mannosyl)5-beta-D-mannosyl-diacetylchitobiosyl-L-asparagine (protein) (B1) [Golgi apparatus] + mannose [Golgi apparatus]
   Genes: MAN1A1

100. (arm)
   (alpha-D-mannosyl)5-beta-D-mannosyl-diacetylchitobiosyl-L-asparagine (protein) (B1) + H2O -> pmet_HMR_7321  (Golgi apparatus)
   Genes: MAN1A1 or MAN1B1 or MAN1A2

101. (No1)
   7.5075e-05 prot_P33908 [extracellular] + pmet_HMR_7321 [Golgi apparatus] -> (alpha-D-mannosyl)4-beta-D-mannosyl-diacetylchitobiosyl-L-asparagine (protein) [Golgi apparatus] + mannose [Golgi apparatus]
   Genes: MAN1A1

102. (No2)
   7.5075e-05 prot_Q9UKM7 [extracellular] + pmet_HMR_7321 [Golgi apparatus] -> (alpha-D-mannosyl)4-beta-D-mannosyl-diacetylchitobiosyl-L-asparagine (protein) [Golgi apparatus] + mannose [Golgi apparatus]
   Genes: MAN1B1

103. (No3)
   7.5075e-05 prot_O60476 [extracellular] + pmet_HMR_7321 [Golgi apparatus] -> (alpha-D-mannosyl)4-beta-D-mannosyl-diacetylchitobiosyl-L-asparagine (protein) [Golgi apparatus] + mannose [Golgi apparatus]
   Genes: MAN1A2

104. (No2)
   7.5075e-05 prot_Q9UKM7 [extracellular] + pmet_HMR_7316 [Golgi apparatus] -> (alpha-D-mannosyl)5-beta-D-mannosyl-diacetylchitobiosyl-L-asparagine (protein) (B1) [Golgi apparatus] + mannose [Golgi apparatus]
   Genes: MAN1B1

105. (No3)
   7.5075e-05 prot_O60476 [extracellular] + pmet_HMR_7316 [Golgi apparatus] -> (alpha-D-mannosyl)5-beta-D-mannosyl-diacetylchitobiosyl-L-asparagine (protein) (B1) [Golgi apparatus] + mannose [Golgi apparatus]
   Genes: MAN1A2

106. (No2)
   7.5075e-05 prot_Q9UKM7 [extracellular] + pmet_HMR_7311 [Golgi apparatus] -> (alpha-D-mannosyl)6-beta-D-mannosyl-diacetylchitobiosyl-L-asparagine (protein) (B1) [Golgi apparatus] + mannose [Golgi apparatus]
   Genes: MAN1B1

107. (No3)
   7.5075e-05 prot_O60476 [extracellular] + pmet_HMR_7311 [Golgi apparatus] -> (alpha-D-mannosyl)6-beta-D-mannosyl-diacetylchitobiosyl-L-asparagine (protein) (B1) [Golgi apparatus] + mannose [Golgi apparatus]
   Genes: MAN1A2

108. (arm)
   (alpha-D-mannosyl)7-beta-D-mannosyl-diacetylchitobiosyl-L-asparagine, isoform B (protein) + H2O -> pmet_HMR_7312  (Golgi apparatus)
   Genes: MAN1A1 or MAN1B1 or MAN1A2

109. (No1)
   7.5075e-05 prot_P33908 [extracellular] + pmet_HMR_7312 [Golgi apparatus] -> (alpha-D-mannosyl)6-beta-D-mannosyl-diacetylchitobiosyl-L-asparagine (protein) (B2) [Golgi apparatus] + mannose [Golgi apparatus]
   Genes: MAN1A1

110. (arm)
   (alpha-D-mannosyl)6-beta-D-mannosyl-diacetylchitobiosyl-L-asparagine (protein) (B2) + H2O -> pmet_HMR_7317  (Golgi apparatus)
   Genes: MAN1A1 or MAN1B1 or MAN1A2

111. (No1)
   7.5075e-05 prot_P33908 [extracellular] + pmet_HMR_7317 [Golgi apparatus] -> (alpha-D-mannosyl)5-beta-D-mannosyl-diacetylchitobiosyl-L-asparagine (protein) (B1) [Golgi apparatus] + mannose [Golgi apparatus]
   Genes: MAN1A1

112. (No2)
   7.5075e-05 prot_Q9UKM7 [extracellular] + pmet_HMR_7317 [Golgi apparatus] -> (alpha-D-mannosyl)5-beta-D-mannosyl-diacetylchitobiosyl-L-asparagine (protein) (B1) [Golgi apparatus] + mannose [Golgi apparatus]
   Genes: MAN1B1

113. (No3)
   7.5075e-05 prot_O60476 [extracellular] + pmet_HMR_7317 [Golgi apparatus] -> (alpha-D-mannosyl)5-beta-D-mannosyl-diacetylchitobiosyl-L-asparagine (protein) (B1) [Golgi apparatus] + mannose [Golgi apparatus]
   Genes: MAN1A2

114. (arm)
   (alpha-D-mannosyl)6-beta-D-mannosyl-diacetylchitobiosyl-L-asparagine (protein) (B2) + H2O -> pmet_HMR_7318  (Golgi apparatus)
   Genes: MAN1A1 or MAN1B1 or MAN1A2

115. (No1)
   7.5075e-05 prot_P33908 [extracellular] + pmet_HMR_7318 [Golgi apparatus] -> (alpha-D-mannosyl)5-beta-D-mannosyl-diacetylchitobiosyl-L-asparagine (protein) (B2) [Golgi apparatus] + mannose [Golgi apparatus]
   Genes: MAN1A1

116. (arm)
   (alpha-D-mannosyl)5-beta-D-mannosyl-diacetylchitobiosyl-L-asparagine (protein) (B2) + H2O -> pmet_HMR_7322  (Golgi apparatus)
   Genes: MAN1A1 or MAN1B1 or MAN1A2

117. (No1)
   7.5075e-05 prot_P33908 [extracellular] + pmet_HMR_7322 [Golgi apparatus] -> (alpha-D-mannosyl)4-beta-D-mannosyl-diacetylchitobiosyl-L-asparagine (protein) [Golgi apparatus] + mannose [Golgi apparatus]
   Genes: MAN1A1

118. (No2)
   7.5075e-05 prot_Q9UKM7 [extracellular] + pmet_HMR_7322 [Golgi apparatus] -> (alpha-D-mannosyl)4-beta-D-mannosyl-diacetylchitobiosyl-L-asparagine (protein) [Golgi apparatus] + mannose [Golgi apparatus]
   Genes: MAN1B1

119. (No3)
   7.5075e-05 prot_O60476 [extracellular] + pmet_HMR_7322 [Golgi apparatus] -> (alpha-D-mannosyl)4-beta-D-mannosyl-diacetylchitobiosyl-L-asparagine (protein) [Golgi apparatus] + mannose [Golgi apparatus]
   Genes: MAN1A2

120. (No2)
   7.5075e-05 prot_Q9UKM7 [extracellular] + pmet_HMR_7318 [Golgi apparatus] -> (alpha-D-mannosyl)5-beta-D-mannosyl-diacetylchitobiosyl-L-asparagine (protein) (B2) [Golgi apparatus] + mannose [Golgi apparatus]
   Genes: MAN1B1

121. (No3)
   7.5075e-05 prot_O60476 [extracellular] + pmet_HMR_7318 [Golgi apparatus] -> (alpha-D-mannosyl)5-beta-D-mannosyl-diacetylchitobiosyl-L-asparagine (protein) (B2) [Golgi apparatus] + mannose [Golgi apparatus]
   Genes: MAN1A2

122. (No2)
   7.5075e-05 prot_Q9UKM7 [extracellular] + pmet_HMR_7312 [Golgi apparatus] -> (alpha-D-mannosyl)6-beta-D-mannosyl-diacetylchitobiosyl-L-asparagine (protein) (B2) [Golgi apparatus] + mannose [Golgi apparatus]
   Genes: MAN1B1

123. (No3)
   7.5075e-05 prot_O60476 [extracellular] + pmet_HMR_7312 [Golgi apparatus] -> (alpha-D-mannosyl)6-beta-D-mannosyl-diacetylchitobiosyl-L-asparagine (protein) (B2) [Golgi apparatus] + mannose [Golgi apparatus]
   Genes: MAN1A2

124. (arm)
   H2O + PA6 -> pmet_HMR_7580  (extracellular)
   Genes: FUCA2 or FUCA1

125. (No1)
   pmet_HMR_7580 + 1.6244e-05 prot_Q9BTY2 -> 6-deoxy-L-galactose + de-Fuc form of PA6  (extracellular)
   Genes: FUCA2

126. (No2)
   pmet_HMR_7580 + 1.6244e-05 prot_P04066 -> 6-deoxy-L-galactose + de-Fuc form of PA6  (extracellular)
   Genes: FUCA1

127. (arm)
   H2O + PA6 -> pmet_HMR_7582  (lysosome)
   Genes: FUCA2 or FUCA1

128. (No1)
   1.6244e-05 prot_Q9BTY2 [extracellular] + pmet_HMR_7582 [lysosome] -> 6-deoxy-L-galactose [lysosome] + de-Fuc form of PA6 [lysosome]
   Genes: FUCA2

129. (No1)
   de-Fuc form of PA6 [lysosome] + H2O [lysosome] + 1.0684e-06 prot_P20933 [extracellular] -> L-asparagine [lysosome] + de-Fuc form of PA6 (wo peptide linkage) [lysosome]
   Genes: AGA

130. (No1)
   de-Fuc form of PA6 (wo peptide linkage) [lysosome] + H2O [lysosome] + 0.00013175 prot_Q8NFI3 [extracellular] -> de-Fuc, GlcNAc removed PA6 (wo peptide linkage) [lysosome] + N-acetylglucosamine [lysosome]
   Genes: ENGASE

131. (arm)
   de-Fuc, GlcNAc removed PA6 (wo peptide linkage) + 2 H2O -> pmet_HMR_7576  (lysosome)
   Genes: CTSA or NEU3 or GLB1 or NEU1

132. (No1)
   pmet_HMR_7576 [lysosome] + 1.5632e-07 prot_P10619 [extracellular] -> l2n2m2mn [lysosome] + 2 N-acetylneuraminate [lysosome]
   Genes: CTSA

133. (No1)
   2 H2O [lysosome] + l2n2m2mn [lysosome] + 1.5632e-07 prot_P16278 [extracellular] + 1.5632e-07 prot_P10619 [extracellular] + 1.5632e-07 prot_Q99519 [extracellular] + 1.5632e-07 prot_P34059 [extracellular] -> 2 galactose [lysosome] + n2m2mn [lysosome]
   Genes: CTSA and GALNS and GLB1 and NEU1

134. (arm)
   2 H2O + n2m2mn -> pmet_HMR_7578  (lysosome)
   Genes: HEXB or HEXD or HEXA

135. (No1)
   2.0032e-07 prot_P07686 [extracellular] + pmet_HMR_7578 [lysosome] -> (alpha-D-mannosyl)2-beta-D-mannosyl-N-acetylglucosamine [lysosome] + 2 N-acetylglucosamine [lysosome]
   Genes: HEXB

136. (arm)
   (alpha-D-mannosyl)2-beta-D-mannosyl-N-acetylglucosamine + 2 H2O -> pmet_HMR_7428  (lysosome)
   Genes: MAN2B2 or MAN2B1 or MAN2C1

137. (No1)
   pmet_HMR_7428 [lysosome] + 1.294e-05 prot_Q9Y2E5 [extracellular] -> beta-1,4-mannose-N-acetylglucosamine [lysosome] + 2 mannose [lysosome]
   Genes: MAN2B2

138. (No1)
   beta-1,4-mannose-N-acetylglucosamine [lysosome] + H2O [lysosome] + 5.9186e-06 prot_O00462 [extracellular] -> mannose [lysosome] + N-acetylglucosamine [lysosome]
   Genes: MANBA

139. (No2)
   pmet_HMR_7428 [lysosome] + 1.294e-05 prot_O00754 [extracellular] -> beta-1,4-mannose-N-acetylglucosamine [lysosome] + 2 mannose [lysosome]
   Genes: MAN2B1

140. (No3)
   pmet_HMR_7428 [lysosome] + 1.294e-05 prot_Q9NTJ4 [extracellular] -> beta-1,4-mannose-N-acetylglucosamine [lysosome] + 2 mannose [lysosome]
   Genes: MAN2C1

141. (No2)
   2.0032e-07 prot_Q8WVB3 [extracellular] + pmet_HMR_7578 [lysosome] -> (alpha-D-mannosyl)2-beta-D-mannosyl-N-acetylglucosamine [lysosome] + 2 N-acetylglucosamine [lysosome]
   Genes: HEXD

142. (No3)
   2.0032e-07 prot_P06865 [extracellular] + pmet_HMR_7578 [lysosome] -> (alpha-D-mannosyl)2-beta-D-mannosyl-N-acetylglucosamine [lysosome] + 2 N-acetylglucosamine [lysosome]
   Genes: HEXA

143. (No2)
   pmet_HMR_7576 [lysosome] + 1.2077e-05 prot_Q9UQ49 [extracellular] -> l2n2m2mn [lysosome] + 2 N-acetylneuraminate [lysosome]
   Genes: NEU3

144. (No3)
   1.9069e-06 prot_P16278 [extracellular] + pmet_HMR_7576 [lysosome] -> l2n2m2mn [lysosome] + 2 N-acetylneuraminate [lysosome]
   Genes: GLB1

145. (No4)
   pmet_HMR_7576 [lysosome] + 1.2077e-05 prot_Q99519 [extracellular] -> l2n2m2mn [lysosome] + 2 N-acetylneuraminate [lysosome]
   Genes: NEU1

146. (No2)
   1.6244e-05 prot_P04066 [extracellular] + pmet_HMR_7582 [lysosome] -> 6-deoxy-L-galactose [lysosome] + de-Fuc form of PA6 [lysosome]
   Genes: FUCA1

147. (No1)
   H2O [lysosome] + n2m2nmasn [lysosome] + 1.0684e-06 prot_P20933 [extracellular] -> L-asparagine [lysosome] + n2m2nm [lysosome]
   Genes: AGA

148. (No1)
   H2O [lysosome] + n2m2nm [lysosome] + 0.00013175 prot_Q8NFI3 [extracellular] -> n2m2nmn [lysosome] + N-acetylglucosamine [lysosome]
   Genes: ENGASE

149. (arm)
   3 H2O + n2m2nmn -> pmet_HMR_7587  (lysosome)
   Genes: HEXB or HEXD or HEXA

150. (No1)
   2.0032e-07 prot_P07686 [extracellular] + pmet_HMR_7587 [lysosome] -> (alpha-D-mannosyl)2-beta-D-mannosyl-N-acetylglucosamine [lysosome] + 3 N-acetylglucosamine [lysosome]
   Genes: HEXB

151. (No2)
   2.0032e-07 prot_Q8WVB3 [extracellular] + pmet_HMR_7587 [lysosome] -> (alpha-D-mannosyl)2-beta-D-mannosyl-N-acetylglucosamine [lysosome] + 3 N-acetylglucosamine [lysosome]
   Genes: HEXD

152. (No3)
   2.0032e-07 prot_P06865 [extracellular] + pmet_HMR_7587 [lysosome] -> (alpha-D-mannosyl)2-beta-D-mannosyl-N-acetylglucosamine [lysosome] + 3 N-acetylglucosamine [lysosome]
   Genes: HEXA

153. HMR 7255
   dehydrodolichol-diphosphate -> dolichyl-diphosphate  (cytosol)

154. (No1)
   dolichyl-diphosphate [cytosol] + H2O [cytosol] + 1.1574e-06 prot_Q86YN1 [extracellular] -> dolichyl-phosphate [cytosol] + Pi [cytosol]
   Genes: DOLPP1

155. Dolichyl-Diphosphooligosaccharide:Protein-L-Asparagine Oligopolysaccharidotransferase (Uterus), EC 2.4.1.119
   L-asparagine + 0.1 (Alpha-D-Glucosyl)3-(Alpha-D-Mannosyl)8-Beta-D-Mannosyl-Diacetylchitobiosyldiphosphodolichol, Human Uterine Homolog -> (alpha-D-Glucosyl)3-(alpha-D-mannosyl)8-beta-D-mannosyl-diacetylchitobiosyl-L-asparagine (protein) + H+ + 0.1 Dolichol Diphosphate, Human Uterine Homolog  (endoplasmic reticulum)
   Genes: RPN2 and DAD1 and RPN1 and DDOST

156. Dolichyl-Diphosphate Phosphohydrolase, Human (Uterus) (No1)
   H2O [endoplasmic reticulum] + 0.1 Dolichol Diphosphate, Human Uterine Homolog [endoplasmic reticulum] + 1.1574e-06 prot_Q86YN1 [extracellular] -> H+ [endoplasmic reticulum] + Pi [endoplasmic reticulum] + 0.1 Dolichyl Phosphate [endoplasmic reticulum]
   Genes: DOLPP1

157. Dolichyl-Phosphate-Glucose-Glycolipid Alpha-Glucosyltransferase (Uterus) (No1)
   H2O [endoplasmic reticulum] + 0.1 Dolichyl Phosphate [endoplasmic reticulum] + 5.0875e-08 prot_Q5BKT4 [extracellular] -> Pi [endoplasmic reticulum] + 0.1 Dolichol, Human Uterine Homolog [endoplasmic reticulum]
   Genes: ALG10

158. Dolichol Diffusion, Human (Uterus), EC 3.6.1.43
   0.1 Dolichol, Human Uterine Homolog [endoplasmic reticulum] -> 0.1 Dolichol, Human Uterine Homolog [cytosol]

159. Dolichol Kinase, Human (Uterus), EC 2.7.1.108
   CTP + 0.1 Dolichol, Human Uterine Homolog -> CDP + H+ + 0.1 Dolichyl Phosphate  (cytosol)

160. Dolichyl-Phosphate-Mannose-Glycolipid Alpha-Mannosyltransferase (Uterus) (No1)
   GDP-mannose [cytosol] + 0.1 Dolichyl Phosphate [cytosol] + 95.7854 prot_Q9BV10 [extracellular] -> GDP [cytosol] + 0.1 Dolichyl Phosphate D-Mannose, Human Uterine Homolog [cytosol]
   Genes: ALG12

161. Dolichol-Phosphate Mannose Flippase (Uterus), EC 3.1.4.48
   0.1 Dolichyl Phosphate D-Mannose, Human Uterine Homolog [cytosol] -> 0.1 Dolichyl Phosphate D-Mannose, Human Uterine Homolog [endoplasmic reticulum]

162. Dolichol-Phosphate Phosphohydrolase, Human (Uterus), EC 3.1.3.51
   0.1 Dolichyl Phosphate D-Mannose, Human Uterine Homolog + 0.1 (Alpha-D-Mannosyl)4-Beta-D-Mannosyl-Diacetylchitobiosyldiphosphodolichol, Human Uterine Homolog -> H+ + 0.1 Dolichyl Phosphate + 0.1 (Alpha-D-Mannosyl)5-Beta-D-Mannosyl-Diacetylchitobiosyldiphosphodolichol, Human Uterine Homolog  (endoplasmic reticulum)

163. Dolichyl-Phosphate D-Mannosyltransferase (Uterus) (No1)
   0.1 Dolichyl Phosphate D-Mannose, Human Uterine Homolog [endoplasmic reticulum] + 0.1 (Alpha-D-Mannosyl)5-Beta-D-Mannosyl-Diacetylchitobiosyldiphosphodolichol, Human Uterine Homolog [endoplasmic reticulum] + 95.7854 prot_O60762 [extracellular] + 95.7854 prot_O94777 [extracellular] + 95.7854 prot_Q9P2X0 [extracellular] -> H+ [endoplasmic reticulum] + 0.1 Dolichyl Phosphate [endoplasmic reticulum] + 0.1 (Alpha-D-Mannosyl)6-Beta-D-Mannosyl-Diacetylchitobiosyldiphosphodolichol, Human Uterine Homolog [endoplasmic reticulum]
   Genes: DPM1 and DPM2 and DPM3

164. Dolichyl-Phosphate-Mannose-Glycolipid Alpha-Mannosyltransferase (Uterus) (No1)
   0.1 Dolichyl Phosphate D-Mannose, Human Uterine Homolog [endoplasmic reticulum] + 0.1 (Alpha-D-Mannosyl)6-Beta-D-Mannosyl-Diacetylchitobiosyldiphosphodolichol, Human Uterine Homolog [endoplasmic reticulum] + 5.0875e-08 prot_Q92685 [extracellular] -> H+ [endoplasmic reticulum] + 0.1 Dolichyl Phosphate [endoplasmic reticulum] + 0.1 (Alpha-D-Mannosyl)7-Beta-D-Mannosyl-Diacetylchitobiosyldiphosphodolichol, Human Uterine Homolog [endoplasmic reticulum]
   Genes: ALG3

165. Dolichyl-Phosphate-Mannose-Glycolipid Alpha-Mannosyltransferase (Uterus), EC 2.4.1.130
   0.1 Dolichyl Phosphate D-Mannose, Human Uterine Homolog + 0.1 (Alpha-D-Mannosyl)7-Beta-D-Mannosyl-Diacetylchitobiosyldiphosphodolichol, Human Uterine Homolog -> H+ + 0.1 Dolichyl Phosphate + 0.1 (Alpha-D-Mannosyl)8-Beta-D-Mannosyl-Diacetylchitobiosyldiphosphodolichol, Human Uterine Homolog  (endoplasmic reticulum)

166. Dolichol Phosphate Flippase (Uterus)
   0.1 Dolichyl Beta-D-Glucosyl Phosphate, Human Uterine Homolog + 0.1 (Alpha-D-Mannosyl)8-Beta-D-Mannosyl-Diacetylchitobiosyldiphosphodolichol, Human Uterine Homolog -> H+ + 0.1 Dolichyl Phosphate + 0.1 Alpha-D-Glucosyl-(Alpha-D-Mannosyl)8-Beta-D-Mannosyl-Diacetylchitobiosyldiphosphodolichol, Human Uterine Homolog  (endoplasmic reticulum)

167. Dolichyl-Phosphate-Glucose-Glycolipid Alpha-Glucosyltransferase (Uterus) (No1)
   0.1 Dolichyl Beta-D-Glucosyl Phosphate, Human Uterine Homolog [endoplasmic reticulum] + 0.1 Alpha-D-Glucosyl-(Alpha-D-Mannosyl)8-Beta-D-Mannosyl-Diacetylchitobiosyldiphosphodolichol, Human Uterine Homolog [endoplasmic reticulum] + 5.0875e-08 prot_Q9Y672 [extracellular] -> H+ [endoplasmic reticulum] + 0.1 Dolichyl Phosphate [endoplasmic reticulum] + 0.1 (Alpha-D-Glucosyl)2-(Alpha-D-Mannosyl)8-Beta-D-Mannosyl-Diacetylchitobiosyldiphosphodolichol, Human Uterine Homolog [endoplasmic reticulum]
   Genes: ALG6

168. Dolichyl-Phosphate-Glucose-Glycolipid Alpha-Glucosyltransferase (Uterus) (No1)
   0.1 Dolichyl Beta-D-Glucosyl Phosphate, Human Uterine Homolog [endoplasmic reticulum] + 0.1 (Alpha-D-Glucosyl)2-(Alpha-D-Mannosyl)8-Beta-D-Mannosyl-Diacetylchitobiosyldiphosphodolichol, Human Uterine Homolog [endoplasmic reticulum] + 5.0875e-08 prot_Q9BVK2 [extracellular] -> H+ [endoplasmic reticulum] + 0.1 Dolichyl Phosphate [endoplasmic reticulum] + 0.1 (Alpha-D-Glucosyl)3-(Alpha-D-Mannosyl)8-Beta-D-Mannosyl-Diacetylchitobiosyldiphosphodolichol, Human Uterine Homolog [endoplasmic reticulum]
   Genes: ALG8

169. UDP-GlcNac:Dolichol-Phosphate GlcNac Phosphotransferase (Uterus) (No1)
   UDP-N-acetylglucosamine [cytosol] + 0.1 Dolichyl Phosphate [cytosol] + 0.00017921 prot_Q9H3H5 [extracellular] -> UMP [cytosol] + 0.1 N-Acetyl-D-Glucosaminyldiphosphodolichol, Human Uterine Homolog [cytosol]
   Genes: DPAGT1

170. UDP-GlcNac:N-Acetyl-D-Glucosaminyl Diphosphodolichol N-Acetyl-D-Glucosaminyltransferase (Uterus), EC 2.4.1.141
   UDP-N-acetylglucosamine + 0.1 N-Acetyl-D-Glucosaminyldiphosphodolichol, Human Uterine Homolog -> H+ + UDP + 0.1 N,N-Diacetylchitobiosyldiphosphodolichol, Human Uterine Homolog  (cytosol)

171. GDPmannose:Chitobiosyldiphosphodolichol Beta-D-Mannosyltransferase (Uterus) (No1)
   GDP-mannose [cytosol] + 0.1 N,N-Diacetylchitobiosyldiphosphodolichol, Human Uterine Homolog [cytosol] + 95.7854 prot_Q9BT22 [extracellular] -> GDP [cytosol] + H+ [cytosol] + 0.1 Beta-D-Mannosyldiacetylchitobiosyldiphosphodolichol, Human Uterine Homolog [cytosol]
   Genes: ALG1

172. Glycolipid 1, 3-Alpha-D-Mannosyltransferase (Uterus) (No1)
   GDP-mannose [cytosol] + 0.1 Beta-D-Mannosyldiacetylchitobiosyldiphosphodolichol, Human Uterine Homolog [cytosol] + 95.7854 prot_Q9H553 [extracellular] -> GDP [cytosol] + H+ [cytosol] + 0.1 Alpha-D-Mannosyl-Beta-D-Mannosyl-Diacylchitobiosyldiphosphodolichol, Human Uterine Homolog [cytosol]
   Genes: ALG2

173. Glycolipid 1, 6-Alpha-D-Mannosyltransferase (Uterus), EC 2.4.1.38
   GDP-mannose + 0.1 Alpha-D-Mannosyl-Beta-D-Mannosyl-Diacylchitobiosyldiphosphodolichol, Human Uterine Homolog -> GDP + H+ + 0.1 (Alpha-D-Mannosyl)2-Beta-D-Mannosyl-Diacetylchitobiosyldiphosphodolichol, Human Uterine Homolog  (cytosol)

174. Glycolipid 1, 2-Alpha-D-Mannosyltransferase (Uterus), EC 2.4.1.131
   GDP-mannose + 0.1 (Alpha-D-Mannosyl)2-Beta-D-Mannosyl-Diacetylchitobiosyldiphosphodolichol, Human Uterine Homolog -> GDP + H+ + 0.1 (Alpha-D-Mannosyl)3-Beta-D-Mannosyl-Diacetylchitodiphosphodolichol, Human Uterine Homolog  (cytosol)

175. Glycolipid 1, 2-Alpha-D-Mannosyltransferase (Uterus), EC 2.4.1.131
   GDP-mannose + 0.1 (Alpha-D-Mannosyl)3-Beta-D-Mannosyl-Diacetylchitodiphosphodolichol, Human Uterine Homolog -> GDP + H+ + 0.1 (Alpha-D-Mannosyl)4-Beta-D-Mannosyl-Diacetylchitobiosyldiphosphodolichol, Human Uterine Homolog  (cytosol)

176. Transport of (Alpha-D-Mannosyl)4-Beta-D-Mannosyl-Diacetylchitobiosyldiphosphodolichol Flippase
   (Alpha-D-Mannosyl)4-Beta-D-Mannosyl-Diacetylchitobiosyldiphosphodolichol, Human Uterine Homolog [cytosol] -> (Alpha-D-Mannosyl)4-Beta-D-Mannosyl-Diacetylchitobiosyldiphosphodolichol, Human Uterine Homolog [endoplasmic reticulum]

177. UDPglucose:Dolichyl-Phosphate Beta-D-Glucosyltransferase (Uterus) (No1)
   UDP-glucose [cytosol] + 0.1 Dolichyl Phosphate [cytosol] + 3.858e-06 prot_Q9Y673 [extracellular] -> UDP [cytosol] + 0.1 Dolichyl Beta-D-Glucosyl Phosphate, Human Uterine Homolog [cytosol]
   Genes: ALG5

178. Dolichyl Beta-D-Glucosyl Phosphate Flippase (Uterus)
   0.1 Dolichyl Beta-D-Glucosyl Phosphate, Human Uterine Homolog [cytosol] -> 0.1 Dolichyl Beta-D-Glucosyl Phosphate, Human Uterine Homolog [endoplasmic reticulum]

179. Dolichol Diffusion, Human (Uterus) (reversible), EC 3.6.1.43
   0.1 Dolichol, Human Uterine Homolog [cytosol] -> 0.1 Dolichol, Human Uterine Homolog [endoplasmic reticulum]

180. (arm)
   PPi + trans,trans,cis-geranyl-geranyl-pp -> pmet_HMR_1532  (cytosol)
   Genes: GGPS1 or FDPS

181. (No1)
   pmet_HMR_1532 [cytosol] + 2.8935e-08 prot_O95749 [extracellular] -> dimethylallyl-PP [cytosol] + farnesyl-PP [cytosol]
   Genes: GGPS1

182. (reversible) (arm)
   dimethylallyl-PP + farnesyl-PP -> pmet_HMR_1532_REV  (cytosol)
   Genes: GGPS1 or FDPS

183. (reversible) (No1)
   2.8935e-08 prot_O95749 [extracellular] + pmet_HMR_1532_REV [cytosol] -> PPi [cytosol] + trans,trans,cis-geranyl-geranyl-pp [cytosol]
   Genes: GGPS1

184. (No1)
   isopentenyl-pPP [cytosol] + 17.6 trans,trans,cis-geranyl-geranyl-pp [cytosol] + 2.8935e-08 prot_Q86SQ9 [extracellular] -> 0.1 dehydrodolichol-diphosphate [cytosol] + 17.6 PPi [cytosol]
   Genes: DHDDS

185. (reversible) (No2)
   0.00024428 prot_P14324 [extracellular] + pmet_HMR_1532_REV [cytosol] -> PPi [cytosol] + trans,trans,cis-geranyl-geranyl-pp [cytosol]
   Genes: FDPS

186. (No2)
   pmet_HMR_1532 [cytosol] + 0.00024428 prot_P14324 [extracellular] -> dimethylallyl-PP [cytosol] + farnesyl-PP [cytosol]
   Genes: FDPS

Subsystem: N-glycan metabolism